MegaModel for ASV00058 from 10 GCFs (ModelSEED/ProjectNotebooks): Nucleotide Salvage Pathway
Organism: Limosilactobacillus reuteri MM2-3
62 reactions and 30 genes.
The model file names no subsystems; reactions are grouped by the subsystem or pathway that their identifiers have in BiGG, VMH, KEGG or MetaCyc, so a group may be only a fragment of its pathway.

1. Adenylate Kinase, EC 2.7.4.3
   AMP + ATP <=> 2 ADP  (cytosol)
   Genes: 585517.3.peg.658

2. Adentylate Kinase (GTP), EC 2.7.4.10, 2.7.4.4
   AMP + GTP <=> GDP + ADP  (cytosol)
   Genes: 585517.3.peg.658

3. ADPribose Diphosphatase, EC 3.6.1.13
   ADPribose + H2O => alpha-D-Ribose 5-phosphate + AMP + 2 H+  (cytosol)
   Genes: 585517.3.peg.1244

4. Cytosine Deaminase, EC 3.5.4.1
   cytosine + H2O + H+ => uracil + Ammonium  (cytosol)
   Genes: 585517.3.peg.1640

5. Deoxyuridine Phosphorylase, EC 2.4.2.1, 2.4.2.2, 2.4.2.3, 2.4.2.4
   Deoxyuridine + phosphate <=> 2-Deoxy-D-ribose 1-phosphate + uracil  (cytosol)
   Genes: 585517.3.peg.517 and 585517.3.peg.518

6. Purine-Nucleoside Phosphorylase (Deoxyadenosine), EC 2.4.2.1
   2-deoxyadenosine + phosphate <=> 2-Deoxy-D-ribose 1-phosphate + Adenine  (cytosol)
   Genes: 585517.3.peg.518

7. Purine-Nucleoside Phosphorylase (Deoxyguanosine), EC 2.4.2.1, 2.4.2.4
   Deoxyguanosine + phosphate <=> 2-Deoxy-D-ribose 1-phosphate + Guanine  (cytosol)
   Genes: 585517.3.peg.518

8. Purine-Nucleoside Phosphorylase (Deoxyinosine), EC 2.4.2.1, 2.4.2.4
   Deoxyinosine + phosphate <=> 2-Deoxy-D-ribose 1-phosphate + Hypoxanthine  (cytosol)
   Genes: 585517.3.peg.518

9. Hypoxanthine Phosphoribosyltransferase (Hypoxanthine), EC 2.4.2.8
   Hypoxanthine + 5-Phospho-alpha-D-ribose 1-diphosphate => IMP + Diphosphate  (cytosol)
   Genes: 585517.3.peg.1649 or 585517.3.peg.385

10. 5-Nucleotidase (IMP), EC 3.1.3.5, 3.1.3.99
   H2O + IMP => Inosine + phosphate  (cytosol)
   Genes: 585517.3.peg.1457

11. Inosine hydrolase, EC 3.2.2.8
   Inosine + H2O => Hypoxanthine + D-ribose  (cytosol)
   Genes: 585517.3.peg.116 or 585517.3.peg.505 or 585517.3.peg.790

12. Purine-Nucleoside Phosphorylase (Inosine), EC 2.4.2.1, 2.4.2.15
   Inosine + phosphate <=> Hypoxanthine + alpha-D-Ribose 1-phosphate  (cytosol)
   Genes: 585517.3.peg.518

13. Purine-Nucleoside Phosphorylase (Adenosine), EC 2.4.2.1
   Adenosine + phosphate <=> Adenine + alpha-D-Ribose 1-phosphate  (cytosol)
   Genes: 585517.3.peg.518

14. Adenine Phosphoribosyltransferase, EC 2.4.2.7, 2.4.2.8
   Adenine + 5-Phospho-alpha-D-ribose 1-diphosphate => AMP + Diphosphate  (cytosol)
   Genes: 491077.3.peg.857

15. Purine-Nucleoside Phosphorylase (Guanosine), EC 2.4.2.1, 2.4.2.15
   Guanosine + phosphate <=> Guanine + alpha-D-Ribose 1-phosphate  (cytosol)
   Genes: 585517.3.peg.518

16. Guanine Phosphoribosyltransferase, EC 2.4.2.22, 2.4.2.7, 2.4.2.8
   Guanine + 5-Phospho-alpha-D-ribose 1-diphosphate => GMP + Diphosphate  (cytosol)
   Genes: 585517.3.peg.1649 or 585517.3.peg.385

17. Guanylate Kinase (GMP:ATP), EC 2.7.4.8
   ATP + GMP <=> ADP + GDP  (cytosol)
   Genes: 585517.3.peg.1796 or 585517.3.peg.96

18. 5-Nucleotidase (GMP), EC 3.1.3.5
   GMP + H2O => Guanosine + phosphate  (cytosol)
   Genes: 585517.3.peg.1457

19. Purine-Nucleoside Phosphorylase (Xanthosine), EC 2.4.2.-, 2.4.2.1
   phosphate + xanthosine <=> Xanthine + alpha-D-Ribose 1-phosphate  (cytosol)
   Genes: 585517.3.peg.518

20. Pyrimidine-Nucleoside Phosphorylase (Uracil), EC 2.4.2.2, 2.4.2.3
   phosphate + Uridine <=> alpha-D-Ribose 1-phosphate + uracil  (cytosol)
   Genes: 585517.3.peg.517

21. uracil phosphoribosyltransferase, EC 2.4.2.9
   5-Phospho-alpha-D-ribose 1-diphosphate + uracil => Diphosphate + UMP  (cytosol)
   Genes: 585517.3.peg.477

22. 5-Nucleotidase (UMP), EC 3.1.3.5
   H2O + UMP => Uridine + phosphate  (cytosol)
   Genes: 585517.3.peg.1457

23. Uridine Kinase (ATP:Uridine), EC 2.7.1.213, 2.7.1.48
   ATP + Uridine => ADP + H+ + UMP  (cytosol)
   Genes: 585517.3.peg.1755

24. UMP Kinase, EC 2.7.4.14, 2.7.4.22, 2.7.4.4
   ATP + UMP <=> ADP + UDP  (cytosol)
   Genes: 585517.3.peg.1326

25. uridine kinase (GTP:Uridine), EC 2.7.1.48
   GTP + Uridine => GDP + H+ + UMP  (cytosol)
   Genes: 585517.3.peg.1755

26. xanthine phosphoribosyltransferase, EC 2.4.2.22, 2.4.2.8
   5-Phospho-alpha-D-ribose 1-diphosphate + Xanthine => Diphosphate + Xanthosine 5-phosphate  (cytosol)
   Genes: 585517.3.peg.1649 or 585517.3.peg.385 or 585517.3.peg.643

27. 5-Nucleotidase (XMP), EC 3.1.3.5
   H2O + Xanthosine 5-phosphate => xanthosine + phosphate  (cytosol)
   Genes: 585517.3.peg.1457

28. Xanthosine hydrolase, EC 3.2.2.8
   H2O + xanthosine => D-ribose + Xanthine  (cytosol)
   Genes: 585517.3.peg.116 or 585517.3.peg.505 or 585517.3.peg.790

29. Cytidylate Kinase (CMP), EC 2.7.4.14, 2.7.4.25
   ATP + CMP <=> ADP + CDP  (cytosol)
   Genes: 585517.3.peg.1401

30. Nucleoside-Diphosphate Kinase (ATP:CDP), EC 2.7.4.6
   ATP + CDP <=> ADP + CTP  (cytosol)
   Genes: 585517.3.peg.1589

31. ribonucleoside-triphosphate reductase (CTP), EC 1.17.4.2
   CTP + Reduced thioredoxin => dCTP + H2O + Oxidized thioredoxin  (cytosol)
   Genes: 585517.3.peg.1656

32. Nucleoside-Diphosphate Kinase (ATP:dCDP), EC 2.7.4.6
   ATP + dCDP <=> ADP + dCTP  (cytosol)
   Genes: 585517.3.peg.1589

33. Ribonucleoside-Diphosphate Reductase (CDP), EC 1.17.4.1
   CDP + Reduced thioredoxin => dCDP + H2O + Oxidized thioredoxin  (cytosol)
   Genes: (585517.3.peg.1024 and 585517.3.peg.1025 and 585517.3.peg.218) or (585517.3.peg.1024 and 585517.3.peg.1025 and 585517.3.peg.838)

34. Cytidylate Kinase (dCMP), EC 2.7.4.13, 2.7.4.14, 2.7.4.25
   dCMP + ATP <=> ADP + dCDP  (cytosol)
   Genes: 585517.3.peg.1401

35. Deoxyguanylate Kinase (dGMP:ATP), EC 2.7.4.12, 2.7.4.13, 2.7.4.8
   dGMP + ATP <=> ADP + dGDP  (cytosol)
   Genes: 585517.3.peg.1796 or 585517.3.peg.96

36. Nucleoside-Diphosphate Kinase (ATP:dGDP), EC 2.7.4.6
   ATP + dGDP <=> ADP + dGTP  (cytosol)
   Genes: 585517.3.peg.1589

37. Nucleoside-Diphosphate Kinase (ATP:GDP), EC 2.7.4.6
   ATP + GDP <=> ADP + GTP  (cytosol)
   Genes: 585517.3.peg.1589

38. Nucleoside-Diphosphate Kinase (ATP:UDP), EC 2.7.4.6
   ATP + UDP <=> ADP + UTP  (cytosol)
   Genes: 585517.3.peg.1589

39. ribonucleoside-triphosphate reductase (UTP), EC 1.17.4.2
   Reduced thioredoxin + UTP => dUTP + H2O + Oxidized thioredoxin  (cytosol)
   Genes: 585517.3.peg.1656

40. DUTP Diphosphatase, EC 3.6.1.-, 3.6.1.23, 3.6.1.9
   dUTP + H2O => dUMP + H+ + Diphosphate  (cytosol)
   Genes: 585517.3.peg.1048

41. 5-Nucleotidase (dUMP), EC 3.1.3.5, 3.1.3.89
   dUMP + H2O => Deoxyuridine + phosphate  (cytosol)
   Genes: 585517.3.peg.1457

42. Deoxyuridine Kinase (ATP:Deoxyuridine), EC 2.7.1.145, 2.7.1.21
   Deoxyuridine + ATP => ADP + dUMP + H+  (cytosol)
   Genes: 585517.3.peg.1117

43. Thymidylate Synthase, EC 2.1.1.45
   dUMP + 5,10-Methylenetetrahydrofolate => 7,8-Dihydrofolate + dTMP  (cytosol)
   Genes: 585517.3.peg.1408

44. DTMP Kinase, EC 2.7.4.12, 2.7.4.13, 2.7.4.9
   dTMP + ATP => ADP + dTDP  (cytosol)
   Genes: 585517.3.peg.1017

45. Nucleoside-Diphosphate Kinase (ATP:dTDP), EC 2.7.4.6
   ATP + dTDP <=> ADP + dTTP  (cytosol)
   Genes: 585517.3.peg.1589

46. 5-Nucleotidase (dTMP), EC 3.1.3.35, 3.1.3.5, 3.1.3.89
   dTMP + H2O => Thymidine + phosphate  (cytosol)
   Genes: 585517.3.peg.1457

47. Thymidine Kinase (ATP:Thymidine), EC 2.7.1.145, 2.7.1.21
   ATP + Thymidine => ADP + dTMP + H+  (cytosol)
   Genes: 585517.3.peg.1117

48. Nucleoside-Diphosphate Kinase (ATP:dUDP), EC 2.7.4.6
   ATP + dUDP <=> ADP + dUTP  (cytosol)
   Genes: 585517.3.peg.1589

49. Nicotinate-Nucleotide Adenylyltransferase, EC 2.7.7.1, 2.7.7.18
   ATP + H+ + Nicotinate D-ribonucleotide => Deamino-NAD+ + Diphosphate  (cytosol)
   Genes: 585517.3.peg.1735

50. 5-Nucleotidase (dCMP), EC 3.1.3.5, 3.1.3.89
   dCMP + H2O => Deoxycytidine + phosphate  (cytosol)
   Genes: 585517.3.peg.1457

51. 5-Nucleotidase (CMP), EC 3.1.3.5, 3.1.3.91
   CMP + H2O => Cytidine + phosphate  (cytosol)
   Genes: 585517.3.peg.1457

52. ATPcytidine 5-Phosphotransferase, EC 2.7.1.213, 2.7.1.48
   Cytidine + ATP => ADP + CMP + H+  (cytosol)
   Genes: 585517.3.peg.1755

53. cytidine kinase (GTP), EC 2.7.1.213, 2.7.1.48
   Cytidine + GTP => CMP + GDP + H+  (cytosol)
   Genes: 585517.3.peg.1755

54. 5-Nucleotidase (dAMP), EC 3.1.3.5, 3.1.3.89
   dAMP(2-) + H2O => 2-deoxyadenosine + phosphate  (cytosol)
   Genes: 585517.3.peg.1457

55. 5-Nucleotidase (AMP), EC 3.1.3.5
   AMP + H2O => Adenosine + phosphate  (cytosol)
   Genes: 585517.3.peg.1457

56. 5-Nucleotidase (dGMP), EC 3.1.3.5, 3.1.3.89
   dGMP + H2O => Deoxyguanosine + phosphate  (cytosol)
   Genes: 585517.3.peg.1457

57. Ribonucleoside-Diphosphate Reductase (ADP), EC 1.17.4.1
   ADP + Reduced thioredoxin => dADP + H2O + Oxidized thioredoxin  (cytosol)
   Genes: (585517.3.peg.1024 and 585517.3.peg.1025 and 585517.3.peg.218) or (585517.3.peg.1024 and 585517.3.peg.1025 and 585517.3.peg.838)

58. Nucleoside-Diphosphate Kinase (ATP:dADP), EC 2.7.4.6
   ATP + dADP <=> ADP + dATP  (cytosol)
   Genes: 585517.3.peg.1589

59. Ribonucleoside-Diphosphate Reductase (GDP), EC 1.17.4.1
   GDP + Reduced thioredoxin => dGDP + H2O + Oxidized thioredoxin  (cytosol)
   Genes: (585517.3.peg.1024 and 585517.3.peg.1025 and 585517.3.peg.218) or (585517.3.peg.1024 and 585517.3.peg.1025 and 585517.3.peg.838)

60. Ribonucleoside-Diphosphate Reductase (UDP), EC 1.17.4.1
   Reduced thioredoxin + UDP => dUDP + H2O + Oxidized thioredoxin  (cytosol)
   Genes: (585517.3.peg.1024 and 585517.3.peg.1025 and 585517.3.peg.218) or (585517.3.peg.1024 and 585517.3.peg.1025 and 585517.3.peg.838)

61. ribonucleoside-triphosphate reductase (ATP), EC 1.17.4.2
   ATP + Reduced thioredoxin => dATP + H2O + Oxidized thioredoxin  (cytosol)
   Genes: 585517.3.peg.1656

62. ribonucleoside-triphosphate reductase (GTP), EC 1.17.4.2
   GTP + Reduced thioredoxin => dGTP + H2O + Oxidized thioredoxin  (cytosol)
   Genes: 585517.3.peg.1656